Organism: Saccharomyces cerevisiae
Category: Metabolite Pathway / Metabolic

Summary:
The biosynthesis of cardiolipin (CL) begins in the endoplasmic reticulum. Glycerone phosphate interacts with an NADPH resulting in the release of NADP and glycerol 3-phosphate. Glycerol 3-phosphate reacts with glycerol-3-phosphate O-acyltransferase resulting in the release of 1-acyl-sn-glycerol 3-phosphate (lysophosphatidic acid or LysoPA). The resulting compound reacts with an acyl-CoA via lysophosphatidate acyltransferase, resulting in the release of a phosphatidic acid (PA or 1,2-diacyl-sn-glycerol 3-phosphate). Phosphatidic acid is transported to the mitochondrial outer membrane. Once in, it gets transported into the mitochondrial inner membrane. The phosphatidic acid reacts with cytidine triphosphate through a phosphatidate cytidyltransferase resulting in the release of a CDP-diacylglycerol (CDP-DG). The resulting compound reacts with a glycerol 3-phosphate through a CDP-diacylglycerol-glycerol-3-phosphate 3-phosphatidyltransferase resulting in the release of cytidine monophosphate and phosphatidylglycerophosphate (PGP). PGP reacts with phosphatidylglycerophosphatase GEP4 resulting in the release of phosphatidylglycerol (PG). PG reacts with a CDP-DG through a cardiolipin synthase resulting in the release of CL and cytidine monophosphate. Cardiolipin remodelling begins with the removal of an acyl chain to form 1-monolysocardiolipin (1-MLCL) via the lipase Cld1p. This is followed by the enzyme Taz1p transferring an acyl chain from a phospholipid (e.g. phosphatidylcholine) to reform cardiolipin.

Steps:
1. Hydrogen Ion + Glycerone phosphate + NADPH => NADP + Glycerol 3-phosphate
2. (2E)-Hexadecenoyl-CoA + Glycerol 3-phosphate => Coenzyme A + 1-palmitoylglycerol 3-phosphate; catalyst: Glycerol-3-phosphate O-acyltransferase (GPT2, SCT1)
3. Palmityl-CoA + 1-palmitoylglycerol 3-phosphate => Coenzyme A + PA(12:0/22:1(9Z)); catalyst: oleoyl-CoA: lysophosphatidate acyltransferase (LOA1, ALE1, TGL4, SLC1, TGL5)
4. Transport: PA(12:0/22:1(9Z)) [Mitochondrial Outer Membrane] => PA(12:0/22:1(9Z)) [Inner Membrane]; transporter: Ups1/Mdm35p heterodimer (UPS1, MDM35)
5. Transport: PA(12:0/22:1(9Z)) [Endoplasmic Reticulum] => PA(12:0/22:1(9Z)) [Mitochondrial Outer Membrane]; transporter: ERMES COMPLEX (MMM1, MDM12, MDM10, MDM34)
6. Cytidine triphosphate + Hydrogen Ion + PA(12:0/22:1(9Z)) => CDP-DG(12:0/22:1(9Z)) + Pyrophosphate; catalyst: Phosphatidate cytidylyltransferase (CDS1, TAM41); EC 2.7.7.41
7. CDP-DG(12:0/22:1(9Z)) + Glycerol 3-phosphate => Cytidine monophosphate + Hydrogen Ion + PGP(12:0/22:1(9Z)); catalyst: CDP-diacylglycerol--glycerol-3-phosphate 3-phosphatidyltransferase (PGS1); EC 2.7.8.5
8. Water + PGP(12:0/22:1(9Z)) => PG(12:0/22:1(9Z)) + Phosphate; catalyst: Phosphatidylglycerophosphatase GEP4, mitochondrial (GEP4); EC 3.1.3.27
9. PG(12:0/22:1(9Z)) + CDP-DG(16:0/16:0) => Cytidine monophosphate + Hydrogen Ion + CL(12:0/22:1(9Z)/12:0/22:1(11Z)); catalyst: Cardiolipin synthase (CMP-forming) (CRD1); EC 2.7.8.41
10. CL(12:0/22:1(9Z)/12:0/22:1(11Z)) => CL(12:0/22:1(9Z)/12:0/22:1(11Z)) (the change is not specified)
11. CL(12:0/22:1(9Z)/12:0/22:1(11Z)) => 1-MLCL(0:0/16:0/16:0/16:0); catalyst: lipase Cldp1 (CENPK1137D_3078)
12. 1-MLCL(0:0/16:0/16:0/16:0) => 2-MLCL(16:0/16:0/16:0/0:0)
13. 2-MLCL(16:0/16:0/16:0/0:0) => 2-MLCL(16:0/16:0/16:0/0:0) (the change is not specified)
14. 2-MLCL(16:0/16:0/16:0/0:0) => CL(12:0/22:1(9Z)/12:0/22:1(11Z)); catalyst: transacylase Taz1p (CENPK1137D_1833)

Proteins:
Glycerol-3-phosphate O-acyltransferase 2 (GPT2, P36148); Glycerol-3-phosphate O-acyltransferase 1 (SCT1, P32784); acyl-CoA:lyso-phospholipid acyltransferase (ALE1, Q08548); Probable 1-acyl-sn-glycerol-3-phosphate acyltransferase (SLC1, P33333); Lipase 4 (TGL4, P36165); Lysophosphatidic acid:oleoyl-CoA acyltransferase 1 (LOA1, Q06508); Lipase 5 (TGL5, Q12043); CDP-diacylglycerol--glycerol-3-phosphate 3-phosphatidyltransferase (PGS1, P25578); Phosphatidate cytidylyltransferase, mitochondrial (TAM41, P53230); Phosphatidylglycerophosphatase GEP4, mitochondrial (GEP4, P38812); Protein UPS1, mitochondrial (UPS1, Q05776); Mitochondrial distribution and morphology protein 34 (MDM34, P53083); Phosphatidate cytidylyltransferase (CDS1, P38221); Mitochondrial distribution and morphology protein 35 (MDM35, O60200); Maintenance of mitochondrial morphology protein 1 (MMM1, P41800); Mitochondrial distribution and morphology protein 10 (MDM10, P18409); Mitochondrial distribution and morphology protein 12 (MDM12, Q92328); Cardiolipin synthase (CMP-forming) (CRD1, Q07560); lipase Cldp1 (CENPK1137D_3078, N1P9W4); transacylase Taz1p (CENPK1137D_1833, N1NWI7)

Metabolites:
(2E)-Hexadecenoyl-CoA; 1-MLCL(0:0/16:0/16:0/16:0); 1-palmitoylglycerol 3-phosphate; 2-MLCL(16:0/16:0/16:0/0:0); CDP-DG(12:0/22:1(9Z)); CDP-DG(16:0/16:0); CL(12:0/22:1(9Z)/12:0/22:1(11Z)); Coenzyme A; Cytidine monophosphate; Cytidine triphosphate; Glycerol 3-phosphate; Glycerone phosphate; Hydrogen Ion; NADP; NADPH; PA(12:0/22:1(9Z)); PG(12:0/22:1(9Z)); PGP(12:0/22:1(9Z)); Palmityl-CoA; Phosphate; Pyrophosphate; Water

References:
PMID 8196651, PMID 7961476, PMID 15210723, PMID 7476212, PMID 8789261, PMID 9169874, PMID 11544256, PMID 8196765, PMID 24374639, PMID 7608137, PMID 1332308, PMID 8972579, PMID 8203164

Pathway: Cardiolipin Biosynthesis CL(12:0/22:1(9Z)/12:0/22:1(11Z)) (SMP0007200, PW008058)